One subsystem of SRR9275342.asm1 (Gibbons-Lab/2021_microbiome_course_data), a genome-scale metabolic model of an organism or community that the file does not name: 3 reactions and 2 genes.
The model file names no subsystems; reactions are grouped by the subsystem or pathway that their identifiers have in BiGG, VMH, KEGG or MetaCyc, so a group may be only a fragment of its pathway.

1. Phosphoribosylformylglycinamidine synthase, EC 6.3.5.3
   ATP + N2-Formyl-N1-(5-phospho-D-ribosyl)glycinamide + L-Glutamine + H2O => ADP + 2-(Formamido)-N1-(5-phospho-D-ribosyl)acetamidine + L-Glutamate + 2 H+ + Phosphate  (cytosol)
   Genes: k141_30_530

2. Phosphoribosylaminoimidazole synthetase, EC 6.3.3.1
   ATP + 2-(Formamido)-N1-(5-phospho-D-ribosyl)acetamidine => ADP + 5-amino-1-(5-phospho-D-ribosyl)imidazole + H+ + Phosphate  (cytosol)
   Genes: k141_30_526

3. Uricase, EC 1.7.3.3
   2 H2O + O2 + Urate => Allantoin + CO2 + Hydrogen peroxide  (cytosol)

Subsystem: Nucleotides and nucleic acids